Generic genome-scale metabolic model of Homo sapiens (WalhoutLab/eFPA): Formation and hydrolysis of cholesterol esters
Organism: Homo sapiens
179 reactions and 4 genes.

1. HMR_3537
   cholesterol-ester plasma pool → 0.0001 cholesterol-ester-10,13,16,19-docosa + 0.0001 cholesterol-ester-10,13,16-docosa + 0.0001 cholesterol-ester-10-hepta + 0.0001 cholesterol-ester-11,14,17-eico + 0.0001 cholesterol-ester-11,14-eicosa + 0.0001 cholesterol-ester-11-docose + 0.0001 cholesterol-ester-11-eico + 0.0001 cholesterol-ester-12,15,18,21-tetracosa + 0.0001 cholesterol-ester-13,16,19-doco + 0.0001 cholesterol-ester-13,16-docosa + 0.0001 cholesterol-ester-13-docose + 0.0001 cholesterol-ester-13-eicose + 0.0001 cholesterol-ester-13-octade + 0.0001 cholesterol-ester-15-tetra + 0.0041 cholesterol-ester-4,7,10,13,16,19-doco + 0.0001 cholesterol-ester-4,7,10,13,16-docosa + 0.0071 cholesterol-ester-5,8,11,14,17-eico + 0.0001 cholesterol-ester-5,8,11-eico + 0.0001 cholesterol-ester-5-tetra + 0.0001 cholesterol-ester-6,9,12,15,18,21-tetra + 0.0001 cholesterol-ester-6,9,12,15,18-tetraco + 0.0001 cholesterol-ester-6,9,12,15-octa + 0.0001 cholesterol-ester-6,9-octa + 0.0001 cholesterol-ester-7,10,13,16,19-docosa + 0.0001 cholesterol-ester-7,10,13,16-docosa + 0.0406 cholesterol-ester-7-hexa + 0.0001 cholesterol-ester-7-octade + 0.0001 cholesterol-ester-7-tetrade + 0.0001 cholesterol-ester-8,11,14,17-eico + 0.0001 cholesterol-ester-8,11-eico + 0.0001 cholesterol-ester-9,12,15,18,21-tetra + 0.0001 cholesterol-ester-9,12,15,18-tetraco + 0.0001 cholesterol-ester-9-eicose + 0.0001 cholesterol-ester-9-heptade + 0.0001 cholesterol-ester-9-octa + 0.0001 cholesterol-ester-9-tetrade + 0.0518 cholesterol-ester-arach + 0.0001 cholesterol-ester-cis-vac + 0.005 cholesterol-ester-dihomo-gamma + 0.0001 cholesterol-ester-docosa + 0.0001 cholesterol-ester-eico + 0.0001 cholesterol-ester-gamma-lin + 0.0001 cholesterol-ester-heneico + 0.0001 cholesterol-ester-hepta + 0.0001 cholesterol-ester-hexacosa + 0.0001 cholesterol-ester-hexecose + 0.0001 cholesterol-ester-laur + 0.5254 cholesterol-ester-lin + 0.0061 cholesterol-ester-linolen + 0.0081 cholesterol-ester-myrist + 0.0001 cholesterol-ester-nanode + 0.1958 cholesterol-ester-ol + 0.138 cholesterol-ester-palm + 0.0001 cholesterol-ester-palmn + 0.0001 cholesterol-ester-penta + 0.0132 cholesterol-ester-stea + 0.0001 cholesterol-ester-tetraco + 0.0001 cholesterol-ester-trico + 0.0001 cholesterol-ester-tridec  (lysosome)

2. HMR_3584, EC 3.1.1.13
   cholesterol-ester-10,13,16,19-docosa + H2O → 10,13,16,19-docosatetraenoic acid + cholesterol + H+  (lysosome)
   Genes: LIPA or CEL

3. HMR_3596, EC 3.1.1.13
   cholesterol-ester-10,13,16-docosa + H2O → 10,13,16-docosatriynoic acid + cholesterol + H+  (lysosome)
   Genes: LIPA or CEL

4. HMR_3549, EC 3.1.1.13
   cholesterol-ester-10-hepta + H2O → (10Z)-heptadecenoic acid + cholesterol + H+  (lysosome)
   Genes: LIPA or CEL

5. HMR_3582, EC 3.1.1.13
   cholesterol-ester-11,14,17-eico + H2O → (11Z,14Z,17Z)-eicosatrienoic acid + cholesterol + H+  (lysosome)
   Genes: LIPA or CEL

6. HMR_3594, EC 3.1.1.13
   cholesterol-ester-11,14-eicosa + H2O → (11Z,14Z)-eicosadienoic acid + cholesterol + H+  (lysosome)
   Genes: LIPA or CEL

7. HMR_3568, EC 3.1.1.13
   cholesterol-ester-11-docose + H2O → cholesterol + cis-cetoleic acid + H+  (lysosome)
   Genes: LIPA or CEL

8. HMR_3561, EC 3.1.1.13
   cholesterol-ester-11-eico + H2O → cholesterol + cis-gondoic acid + H+  (lysosome)
   Genes: LIPA or CEL

9. HMR_3585, EC 3.1.1.13
   cholesterol-ester-12,15,18,21-tetracosa + H2O → 12,15,18,21-tetracosatetraenoic acid + cholesterol + H+  (lysosome)
   Genes: LIPA or CEL

10. HMR_3583, EC 3.1.1.13
   cholesterol-ester-13,16,19-doco + H2O → 13,16,19-docosatrienoic acid + cholesterol + H+  (lysosome)
   Genes: LIPA or CEL

11. HMR_3595, EC 3.1.1.13
   cholesterol-ester-13,16-docosa + H2O → (13Z,16Z)-docosadienoic acid + cholesterol + H+  (lysosome)
   Genes: LIPA or CEL

12. HMR_3567, EC 3.1.1.13
   cholesterol-ester-13-docose + H2O → cholesterol + cis-erucic acid + H+  (lysosome)
   Genes: LIPA or CEL

13. HMR_3560, EC 3.1.1.13
   cholesterol-ester-13-eicose + H2O → (13Z)-eicosenoic acid + cholesterol + H+  (lysosome)
   Genes: LIPA or CEL

14. HMR_3553, EC 3.1.1.13
   cholesterol-ester-13-octade + H2O → (13Z)-octadecenoic acid + cholesterol + H+  (lysosome)
   Genes: LIPA or CEL

15. HMR_3571, EC 3.1.1.13
   cholesterol-ester-15-tetra + H2O → cholesterol + H+ + nervonic acid  (lysosome)
   Genes: LIPA or CEL

16. HMR_3581, EC 3.1.1.13
   cholesterol-ester-4,7,10,13,16,19-doco + H2O → cholesterol + DHA + H+  (lysosome)
   Genes: LIPA or CEL

17. HMR_3593, EC 3.1.1.13
   cholesterol-ester-4,7,10,13,16-docosa + H2O → (4Z,7Z,10Z,13Z,16Z)-DPA + cholesterol + H+  (lysosome)
   Genes: LIPA or CEL

18. HMR_3577, EC 3.1.1.13
   cholesterol-ester-5,8,11,14,17-eico + H2O → cholesterol + EPA + H+  (lysosome)
   Genes: LIPA or CEL

19. HMR_3564, EC 3.1.1.13
   cholesterol-ester-5,8,11-eico + H2O → cholesterol + H+ + mead acid  (lysosome)
   Genes: LIPA or CEL

20. HMR_3543, EC 3.1.1.13
   cholesterol-ester-5-tetra + H2O → cholesterol + H+ + physeteric acid  (lysosome)
   Genes: LIPA or CEL

21. HMR_3580, EC 3.1.1.13
   cholesterol-ester-6,9,12,15,18,21-tetra + H2O → (6Z,9Z,12Z,15Z,18Z,21Z)-THA + cholesterol + H+  (lysosome)
   Genes: LIPA or CEL

22. HMR_3592, EC 3.1.1.13
   cholesterol-ester-6,9,12,15,18-tetraco + H2O → (6Z,9Z,12Z,15Z,18Z)-TPA + cholesterol + H+  (lysosome)
   Genes: LIPA or CEL

23. HMR_3575, EC 3.1.1.13
   cholesterol-ester-6,9,12,15-octa + H2O → cholesterol + H+ + stearidonic acid  (lysosome)
   Genes: LIPA or CEL

24. HMR_3557, EC 3.1.1.13
   cholesterol-ester-6,9-octa + H2O → (6Z,9Z)-octadecadienoic acid + cholesterol + H+  (lysosome)
   Genes: LIPA or CEL

25. HMR_3578, EC 3.1.1.13
   cholesterol-ester-7,10,13,16,19-docosa + H2O → cholesterol + DPA + H+  (lysosome)
   Genes: LIPA or CEL

26. HMR_3590, EC 3.1.1.13
   cholesterol-ester-7,10,13,16-docosa + H2O → adrenic acid + cholesterol + H+  (lysosome)
   Genes: LIPA or CEL

27. HMR_3546, EC 3.1.1.13
   cholesterol-ester-7-hexa + H2O → 7-palmitoleic acid + cholesterol + H+  (lysosome)
   Genes: LIPA or CEL

28. HMR_3556, EC 3.1.1.13
   cholesterol-ester-7-octade + H2O → (7Z)-octadecenoic acid + cholesterol + H+  (lysosome)
   Genes: LIPA or CEL

29. HMR_3542, EC 3.1.1.13
   cholesterol-ester-7-tetrade + H2O → (7Z)-tetradecenoic acid + cholesterol + H+  (lysosome)
   Genes: LIPA or CEL

30. HMR_3576, EC 3.1.1.13
   cholesterol-ester-8,11,14,17-eico + H2O → cholesterol + H+ + omega-3-arachidonic acid  (lysosome)
   Genes: LIPA or CEL

31. HMR_3563, EC 3.1.1.13
   cholesterol-ester-8,11-eico + H2O → 8,11-eicosadienoic acid + cholesterol + H+  (lysosome)
   Genes: LIPA or CEL

32. HMR_3579, EC 3.1.1.13
   cholesterol-ester-9,12,15,18,21-tetra + H2O → (9Z,12Z,15Z,18Z,21Z)-TPA + cholesterol + H+  (lysosome)
   Genes: LIPA or CEL

33. HMR_3591, EC 3.1.1.13
   cholesterol-ester-9,12,15,18-tetraco + H2O → (9Z,12Z,15Z,18Z)-TTA + cholesterol + H+  (lysosome)
   Genes: LIPA or CEL

34. HMR_3562, EC 3.1.1.13
   cholesterol-ester-9-eicose + H2O → 9-eicosenoic acid + cholesterol + H+  (lysosome)
   Genes: LIPA or CEL

35. HMR_3550, EC 3.1.1.13
   cholesterol-ester-9-heptade + H2O → 9-heptadecylenic acid + cholesterol + H+  (lysosome)
   Genes: LIPA or CEL

36. HMR_3555, EC 3.1.1.13
   cholesterol-ester-9-octa + H2O → cholesterol + elaidate + H+  (lysosome)
   Genes: LIPA or CEL

37. HMR_3541, EC 3.1.1.13
   cholesterol-ester-9-tetrade + H2O → (9E)-tetradecenoic acid + cholesterol + H+  (lysosome)
   Genes: LIPA or CEL

38. HMR_3589, EC 3.1.1.13
   cholesterol-ester-arach + H2O → arachidonate + cholesterol + H+  (lysosome)
   Genes: LIPA or CEL
   Evidence: PMID 11230747, 8112342

39. HMR_3554, EC 3.1.1.13
   cholesterol-ester-cis-vac + H2O → cholesterol + cis-vaccenic acid + H+  (lysosome)
   Genes: LIPA or CEL

40. HMR_3588, EC 3.1.1.13
   cholesterol-ester-dihomo-gamma + H2O → cholesterol + dihomo-gamma-linolenate + H+  (lysosome)
   Genes: LIPA or CEL

41. HMR_3566, EC 3.1.1.13
   cholesterol-ester-docosa + H2O → behenic acid + cholesterol + H+  (lysosome)
   Genes: LIPA or CEL

42. HMR_3559, EC 3.1.1.13
   cholesterol-ester-eico + H2O → cholesterol + eicosanoate + H+  (lysosome)
   Genes: LIPA or CEL

43. HMR_3587, EC 3.1.1.13
   cholesterol-ester-gamma-lin + H2O → cholesterol + gamma-linolenate + H+  (lysosome)
   Genes: LIPA or CEL

44. HMR_3565, EC 3.1.1.13
   cholesterol-ester-heneico + H2O → cholesterol + H+ + henicosanoic acid  (lysosome)
   Genes: LIPA or CEL

45. HMR_3548, EC 3.1.1.13
   cholesterol-ester-hepta + H2O → cholesterol + H+ + margaric acid  (lysosome)
   Genes: LIPA or CEL

46. HMR_3572, EC 3.1.1.13
   cholesterol-ester-hexacosa + H2O → cerotic acid + cholesterol + H+  (lysosome)
   Genes: LIPA or CEL

47. HMR_3573, EC 3.1.1.13
   cholesterol-ester-hexecose + H2O → cholesterol + H+ + ximenic acid  (lysosome)
   Genes: LIPA or CEL

48. HMR_3538, EC 3.1.1.13
   cholesterol-ester-laur + H2O → cholesterol + H+ + lauric acid  (lysosome)
   Genes: LIPA or CEL

49. HMR_3586, EC 3.1.1.13
   cholesterol-ester-lin + H2O → cholesterol + H+ + linoleate  (lysosome)
   Genes: LIPA or CEL
   Evidence: PMID 11230747, 8112342

50. HMR_3574, EC 3.1.1.13
   cholesterol-ester-linolen + H2O → cholesterol + H+ + linolenate  (lysosome)
   Genes: LIPA or CEL

51. HMR_3540, EC 3.1.1.13
   cholesterol-ester-myrist + H2O → cholesterol + H+ + myristic acid  (lysosome)
   Genes: LIPA or CEL

52. HMR_3622
   cholesterol-ester plasma pool ⇌ 0.0001 cholesterol-ester-10,13,16,19-docosa + 0.0001 cholesterol-ester-10,13,16-docosa + 0.0001 cholesterol-ester-10-hepta + 0.0001 cholesterol-ester-11,14,17-eico + 0.0001 cholesterol-ester-11,14-eicosa + 0.0001 cholesterol-ester-11-docose + 0.0001 cholesterol-ester-11-eico + 0.0001 cholesterol-ester-12,15,18,21-tetracosa + 0.0001 cholesterol-ester-13,16,19-doco + 0.0001 cholesterol-ester-13,16-docosa + 0.0001 cholesterol-ester-13-docose + 0.0001 cholesterol-ester-13-eicose + 0.0001 cholesterol-ester-13-octade + 0.0001 cholesterol-ester-15-tetra + 0.0041 cholesterol-ester-4,7,10,13,16,19-doco + 0.0001 cholesterol-ester-4,7,10,13,16-docosa + 0.0071 cholesterol-ester-5,8,11,14,17-eico + 0.0001 cholesterol-ester-5,8,11-eico + 0.0001 cholesterol-ester-5-tetra + 0.0001 cholesterol-ester-6,9,12,15,18,21-tetra + 0.0001 cholesterol-ester-6,9,12,15,18-tetraco + 0.0001 cholesterol-ester-6,9,12,15-octa + 0.0001 cholesterol-ester-6,9-octa + 0.0001 cholesterol-ester-7,10,13,16,19-docosa + 0.0001 cholesterol-ester-7,10,13,16-docosa + 0.0406 cholesterol-ester-7-hexa + 0.0001 cholesterol-ester-7-octade + 0.0001 cholesterol-ester-7-tetrade + 0.0001 cholesterol-ester-8,11,14,17-eico + 0.0001 cholesterol-ester-8,11-eico + 0.0001 cholesterol-ester-9,12,15,18,21-tetra + 0.0001 cholesterol-ester-9,12,15,18-tetraco + 0.0001 cholesterol-ester-9-eicose + 0.0001 cholesterol-ester-9-heptade + 0.0001 cholesterol-ester-9-octa + 0.0001 cholesterol-ester-9-tetrade + 0.0518 cholesterol-ester-arach + 0.0001 cholesterol-ester-cis-vac + 0.005 cholesterol-ester-dihomo-gamma + 0.0001 cholesterol-ester-docosa + 0.0001 cholesterol-ester-eico + 0.0001 cholesterol-ester-gamma-lin + 0.0001 cholesterol-ester-heneico + 0.0001 cholesterol-ester-hepta + 0.0001 cholesterol-ester-hexacosa + 0.0001 cholesterol-ester-hexecose + 0.0001 cholesterol-ester-laur + 0.5254 cholesterol-ester-lin + 0.0061 cholesterol-ester-linolen + 0.0081 cholesterol-ester-myrist + 0.0001 cholesterol-ester-nanode + 0.1958 cholesterol-ester-ol + 0.138 cholesterol-ester-palm + 0.0001 cholesterol-ester-palmn + 0.0001 cholesterol-ester-penta + 0.0132 cholesterol-ester-stea + 0.0001 cholesterol-ester-tetraco + 0.0001 cholesterol-ester-trico + 0.0001 cholesterol-ester-tridec  (endoplasmic reticulum)

53. HMR_3730, EC 3.1.1.13
   cholesterol-ester-10,13,16,19-docosa + H2O → 10,13,16,19-docosatetraenoic acid + cholesterol + H+  (endoplasmic reticulum)
   Genes: LIPA or CEL

54. Acyl Coenzyme A:Cholesterol O-Acyltransferase (HMR_3625), EC 2.3.1.26
   cholesterol + lauroyl-CoA → cholesterol-ester-laur + CoA  (endoplasmic reticulum)
   Genes: SOAT1 or SOAT2

55. Steryl-Ester Acylhydrolase (HMR_3684), EC 3.1.1.13
   cholesterol-ester-laur + H2O → cholesterol + H+ + lauric acid  (endoplasmic reticulum)
   Genes: LIPA or CEL

56. Acyl Coenzyme A:Cholesterol O-Acyltransferase (HMR_3626), EC 2.3.1.26
   cholesterol + tridecanoyl-CoA → cholesterol-ester-tridec + CoA  (endoplasmic reticulum)
   Genes: SOAT1 or SOAT2

57. Steryl-Ester Acylhydrolase (HMR_3685), EC 3.1.1.13
   cholesterol-ester-tridec + H2O → cholesterol + H+ + tridecylic acid  (endoplasmic reticulum)
   Genes: LIPA or CEL

58. Acyl Coenzyme A:Cholesterol O-Acyltransferase (HMR_3627), EC 2.3.1.26
   cholesterol + myristoyl-CoA → cholesterol-ester-myrist + CoA  (endoplasmic reticulum)
   Genes: SOAT1 or SOAT2

59. Steryl-Ester Acylhydrolase (HMR_3686), EC 3.1.1.13
   cholesterol-ester-myrist + H2O → cholesterol + H+ + myristic acid  (endoplasmic reticulum)
   Genes: LIPA or CEL

60. Acyl Coenzyme A:Cholesterol O-Acyltransferase (HMR_3628), EC 2.3.1.26
   (9E)-tetradecenoyl-CoA + cholesterol → cholesterol-ester-9-tetrade + CoA  (endoplasmic reticulum)
   Genes: SOAT1 or SOAT2

61. Steryl-Ester Acylhydrolase (HMR_3687), EC 3.1.1.13
   cholesterol-ester-9-tetrade + H2O → (9E)-tetradecenoic acid + cholesterol + H+  (endoplasmic reticulum)
   Genes: LIPA or CEL

62. Acyl Coenzyme A:Cholesterol O-Acyltransferase (HMR_3629), EC 2.3.1.26
   (7Z)-tetradecenoyl-CoA + cholesterol → cholesterol-ester-7-tetrade + CoA  (endoplasmic reticulum)
   Genes: SOAT1 or SOAT2

63. Steryl-Ester Acylhydrolase (HMR_3688), EC 3.1.1.13
   cholesterol-ester-7-tetrade + H2O → (7Z)-tetradecenoic acid + cholesterol + H+  (endoplasmic reticulum)
   Genes: LIPA or CEL

64. Acyl Coenzyme A:Cholesterol O-Acyltransferase (HMR_3630), EC 2.3.1.26
   5-tetradecenoyl-CoA + cholesterol → cholesterol-ester-5-tetra + CoA  (endoplasmic reticulum)
   Genes: SOAT1 or SOAT2

65. Steryl-Ester Acylhydrolase (HMR_3689), EC 3.1.1.13
   cholesterol-ester-5-tetra + H2O → cholesterol + H+ + physeteric acid  (endoplasmic reticulum)
   Genes: LIPA or CEL

66. Acyl Coenzyme A:Cholesterol O-Acyltransferase (HMR_3631), EC 2.3.1.26
   cholesterol + pentadecanoyl-CoA → cholesterol-ester-penta + CoA  (endoplasmic reticulum)
   Genes: SOAT1 or SOAT2

67. Steryl-Ester Acylhydrolase (HMR_3690), EC 3.1.1.13
   cholesterol-ester-penta + H2O → cholesterol + H+ + pentadecylic acid  (endoplasmic reticulum)
   Genes: LIPA or CEL

68. HMR_3632, EC 2.3.1.26
   cholesterol + palmitoyl-CoA → cholesterol-ester-palm + CoA  (endoplasmic reticulum)
   Genes: SOAT1 or SOAT2
   Evidence: PMID 2760547, 7822296, 9242919

69. HMR_3691, EC 3.1.1.13
   cholesterol-ester-palm + H2O → cholesterol + H+ + palmitate  (endoplasmic reticulum)
   Genes: LIPA or CEL
   Evidence: PMID 11230747, 8112342

70. Acyl Coenzyme A:Cholesterol O-Acyltransferase (HMR_3633), EC 2.3.1.26
   7-hexadecenoyl-CoA + cholesterol → cholesterol-ester-7-hexa + CoA  (endoplasmic reticulum)
   Genes: SOAT1 or SOAT2

71. Steryl-Ester Acylhydrolase (HMR_3692), EC 3.1.1.13
   cholesterol-ester-7-hexa + H2O → 7-palmitoleic acid + cholesterol + H+  (endoplasmic reticulum)
   Genes: LIPA or CEL

72. HMR_3634, EC 2.3.1.26
   cholesterol + palmitoleoyl-CoA → cholesterol-ester-palmn + CoA  (endoplasmic reticulum)
   Genes: SOAT1 or SOAT2
   Evidence: PMID 2760547, 7822296, 9242919

73. HMR_3693, EC 3.1.1.13
   cholesterol-ester-palmn + H2O → cholesterol + H+ + palmitolate  (endoplasmic reticulum)
   Genes: LIPA or CEL
   Evidence: PMID 11230747, 8112342

74. Acyl Coenzyme A:Cholesterol O-Acyltransferase (HMR_3635), EC 2.3.1.26
   cholesterol + heptadecanoyl-CoA → cholesterol-ester-hepta + CoA  (endoplasmic reticulum)
   Genes: SOAT1 or SOAT2

75. Steryl-Ester Acylhydrolase (HMR_3694), EC 3.1.1.13
   cholesterol-ester-hepta + H2O → cholesterol + H+ + margaric acid  (endoplasmic reticulum)
   Genes: LIPA or CEL

76. Acyl Coenzyme A:Cholesterol O-Acyltransferase (HMR_3636), EC 2.3.1.26
   (10Z)-heptadecenoyl-CoA + cholesterol → cholesterol-ester-10-hepta + CoA  (endoplasmic reticulum)
   Genes: SOAT1 or SOAT2

77. Steryl-Ester Acylhydrolase (HMR_3695), EC 3.1.1.13
   cholesterol-ester-10-hepta + H2O → (10Z)-heptadecenoic acid + cholesterol + H+  (endoplasmic reticulum)
   Genes: LIPA or CEL

78. Acyl Coenzyme A:Cholesterol O-Acyltransferase (HMR_3637), EC 2.3.1.26
   9-heptadecenoyl-CoA + cholesterol → cholesterol-ester-9-heptade + CoA  (endoplasmic reticulum)
   Genes: SOAT1 or SOAT2

79. Steryl-Ester Acylhydrolase (HMR_3696), EC 3.1.1.13
   cholesterol-ester-9-heptade + H2O → 9-heptadecylenic acid + cholesterol + H+  (endoplasmic reticulum)
   Genes: LIPA or CEL

80. HMR_3638, EC 2.3.1.26
   cholesterol + stearoyl-CoA → cholesterol-ester-stea + CoA  (endoplasmic reticulum)
   Genes: SOAT1 or SOAT2
   Evidence: PMID 2760547, 7822296, 9242919

81. HMR_3697, EC 3.1.1.13
   cholesterol-ester-stea + H2O → cholesterol + H+ + stearate  (endoplasmic reticulum)
   Genes: LIPA or CEL
   Evidence: PMID 11230747, 8112342

82. Acyl Coenzyme A:Cholesterol O-Acyltransferase (HMR_3639), EC 2.3.1.26
   (13Z)-octadecenoyl-CoA + cholesterol → cholesterol-ester-13-octade + CoA  (endoplasmic reticulum)
   Genes: SOAT1 or SOAT2

83. Steryl-Ester Acylhydrolase (HMR_3698), EC 3.1.1.13
   cholesterol-ester-13-octade + H2O → (13Z)-octadecenoic acid + cholesterol + H+  (endoplasmic reticulum)
   Genes: LIPA or CEL

84. Acyl Coenzyme A:Cholesterol O-Acyltransferase (HMR_3640), EC 2.3.1.26
   cholesterol + cis-vaccenoyl-CoA → cholesterol-ester-cis-vac + CoA  (endoplasmic reticulum)
   Genes: SOAT1 or SOAT2

85. Steryl-Ester Acylhydrolase (HMR_3699), EC 3.1.1.13
   cholesterol-ester-cis-vac + H2O → cholesterol + cis-vaccenic acid + H+  (endoplasmic reticulum)
   Genes: LIPA or CEL

86. HMR_3641, EC 2.3.1.26
   cholesterol + oleoyl-CoA → cholesterol-ester-ol + CoA  (endoplasmic reticulum)
   Genes: SOAT1 or SOAT2
   Evidence: PMID 2760547, 7822296, 9242919

87. HMR_3700, EC 3.1.1.13
   cholesterol-ester-ol + H2O → cholesterol + H+ + oleate  (endoplasmic reticulum)
   Genes: LIPA or CEL
   Evidence: PMID 11230747, 8112342

88. Acyl Coenzyme A:Cholesterol O-Acyltransferase (HMR_3642), EC 2.3.1.26
   (9E)-octadecenoyl-CoA + cholesterol → cholesterol-ester-9-octa + CoA  (endoplasmic reticulum)
   Genes: SOAT1 or SOAT2

89. Steryl-Ester Acylhydrolase (HMR_3701), EC 3.1.1.13
   cholesterol-ester-9-octa + H2O → cholesterol + elaidate + H+  (endoplasmic reticulum)
   Genes: LIPA or CEL

90. HMR_3643, EC 2.3.1.26
   (7Z)-octadecenoyl-CoA + cholesterol → cholesterol-ester-7-octade + CoA  (endoplasmic reticulum)
   Genes: SOAT1 or SOAT2

91. HMR_3702, EC 3.1.1.13
   cholesterol-ester-7-octade + H2O → (7Z)-octadecenoic acid + cholesterol + H+  (endoplasmic reticulum)
   Genes: LIPA or CEL

92. Acyl Coenzyme A:Cholesterol O-Acyltransferase (HMR_3644), EC 2.3.1.26
   (6Z,9Z)-octadecadienoyl-CoA + cholesterol → cholesterol-ester-6,9-octa + CoA  (endoplasmic reticulum)
   Genes: SOAT1 or SOAT2

93. Steryl-Ester Acylhydrolase (HMR_3703), EC 3.1.1.13
   cholesterol-ester-6,9-octa + H2O → (6Z,9Z)-octadecadienoic acid + cholesterol + H+  (endoplasmic reticulum)
   Genes: LIPA or CEL

94. Acyl Coenzyme A:Cholesterol O-Acyltransferase (HMR_3645), EC 2.3.1.26
   cholesterol + nonadecanoyl-CoA → cholesterol-ester-nanode + CoA  (endoplasmic reticulum)
   Genes: SOAT1 or SOAT2

95. Steryl-Ester Acylhydrolase (HMR_3704), EC 3.1.1.13
   cholesterol-ester-nanode + H2O → cholesterol + H+ + nonadecylic acid  (endoplasmic reticulum)
   Genes: LIPA or CEL

96. Acyl Coenzyme A:Cholesterol O-Acyltransferase (HMR_3646), EC 2.3.1.26
   cholesterol + eicosanoyl-CoA → cholesterol-ester-eico + CoA  (endoplasmic reticulum)
   Genes: SOAT1 or SOAT2

97. Steryl-Ester Acylhydrolase (HMR_3705), EC 3.1.1.13
   cholesterol-ester-eico + H2O → cholesterol + eicosanoate + H+  (endoplasmic reticulum)
   Genes: LIPA or CEL

98. Acyl Coenzyme A:Cholesterol O-Acyltransferase (HMR_3647), EC 2.3.1.26
   (13Z)-eicosenoyl-CoA + cholesterol → cholesterol-ester-13-eicose + CoA  (endoplasmic reticulum)
   Genes: SOAT1 or SOAT2

99. Steryl-Ester Acylhydrolase (HMR_3706), EC 3.1.1.13
   cholesterol-ester-13-eicose + H2O → (13Z)-eicosenoic acid + cholesterol + H+  (endoplasmic reticulum)
   Genes: LIPA or CEL

100. Acyl Coenzyme A:Cholesterol O-Acyltransferase (HMR_3648), EC 2.3.1.26
   (11Z)-eicosenoyl-CoA + cholesterol → cholesterol-ester-11-eico + CoA  (endoplasmic reticulum)
   Genes: SOAT1 or SOAT2

101. Steryl-Ester Acylhydrolase (HMR_3707), EC 3.1.1.13
   cholesterol-ester-11-eico + H2O → cholesterol + cis-gondoic acid + H+  (endoplasmic reticulum)
   Genes: LIPA or CEL

102. Acyl Coenzyme A:Cholesterol O-Acyltransferase (HMR_3649), EC 2.3.1.26
   9-eicosenoyl-CoA + cholesterol → cholesterol-ester-9-eicose + CoA  (endoplasmic reticulum)
   Genes: SOAT1 or SOAT2

103. Steryl-Ester Acylhydrolase (HMR_3708), EC 3.1.1.13
   cholesterol-ester-9-eicose + H2O → 9-eicosenoic acid + cholesterol + H+  (endoplasmic reticulum)
   Genes: LIPA or CEL

104. Acyl Coenzyme A:Cholesterol O-Acyltransferase (HMR_3650), EC 2.3.1.26
   (8Z,11Z)-eicosadienoyl-CoA + cholesterol → cholesterol-ester-8,11-eico + CoA  (endoplasmic reticulum)
   Genes: SOAT1 or SOAT2

105. Steryl-Ester Acylhydrolase (HMR_3709), EC 3.1.1.13
   cholesterol-ester-8,11-eico + H2O → 8,11-eicosadienoic acid + cholesterol + H+  (endoplasmic reticulum)
   Genes: LIPA or CEL

106. Acyl Coenzyme A:Cholesterol O-Acyltransferase (HMR_3651), EC 2.3.1.26
   (5Z,8Z,11Z)-eicosatrienoyl-CoA + cholesterol → cholesterol-ester-5,8,11-eico + CoA  (endoplasmic reticulum)
   Genes: SOAT1 or SOAT2

107. Steryl-Ester Acylhydrolase (HMR_3710), EC 3.1.1.13
   cholesterol-ester-5,8,11-eico + H2O → cholesterol + H+ + mead acid  (endoplasmic reticulum)
   Genes: LIPA or CEL

108. Acyl Coenzyme A:Cholesterol O-Acyltransferase (HMR_3652), EC 2.3.1.26
   cholesterol + heneicosanoyl-CoA → cholesterol-ester-heneico + CoA  (endoplasmic reticulum)
   Genes: SOAT1 or SOAT2

109. Steryl-Ester Acylhydrolase (HMR_3711), EC 3.1.1.13
   cholesterol-ester-heneico + H2O → cholesterol + H+ + henicosanoic acid  (endoplasmic reticulum)
   Genes: LIPA or CEL

110. Acyl Coenzyme A:Cholesterol O-Acyltransferase (HMR_3653), EC 2.3.1.26
   cholesterol + docosanoyl-CoA → cholesterol-ester-docosa + CoA  (endoplasmic reticulum)
   Genes: SOAT1 or SOAT2

111. Steryl-Ester Acylhydrolase (HMR_3712), EC 3.1.1.13
   cholesterol-ester-docosa + H2O → behenic acid + cholesterol + H+  (endoplasmic reticulum)
   Genes: LIPA or CEL

112. Acyl Coenzyme A:Cholesterol O-Acyltransferase (HMR_3654), EC 2.3.1.26
   (13Z)-docosenoyl-CoA + cholesterol → cholesterol-ester-13-docose + CoA  (endoplasmic reticulum)
   Genes: SOAT1 or SOAT2

113. Steryl-Ester Acylhydrolase (HMR_3713), EC 3.1.1.13
   cholesterol-ester-13-docose + H2O → cholesterol + cis-erucic acid + H+  (endoplasmic reticulum)
   Genes: LIPA or CEL

114. Acyl Coenzyme A:Cholesterol O-Acyltransferase (HMR_3655), EC 2.3.1.26
   (11Z)-docosenoyl-CoA + cholesterol → cholesterol-ester-11-docose + CoA  (endoplasmic reticulum)
   Genes: SOAT1 or SOAT2

115. Steryl-Ester Acylhydrolase (HMR_3714), EC 3.1.1.13
   cholesterol-ester-11-docose + H2O → cholesterol + cis-cetoleic acid + H+  (endoplasmic reticulum)
   Genes: LIPA or CEL

116. Acyl Coenzyme A:Cholesterol O-Acyltransferase (HMR_3656), EC 2.3.1.26
   cholesterol + tricosanoyl-CoA → cholesterol-ester-trico + CoA  (endoplasmic reticulum)
   Genes: SOAT1 or SOAT2

117. Steryl-Ester Acylhydrolase (HMR_3715), EC 3.1.1.13
   cholesterol-ester-trico + H2O → cholesterol + H+ + tricosanoic acid  (endoplasmic reticulum)
   Genes: LIPA or CEL

118. Acyl Coenzyme A:Cholesterol O-Acyltransferase (HMR_3657), EC 2.3.1.26
   cholesterol + tetracosanoyl-CoA → cholesterol-ester-tetraco + CoA  (endoplasmic reticulum)
   Genes: SOAT1 or SOAT2

119. Steryl-Ester Acylhydrolase (HMR_3716), EC 3.1.1.13
   cholesterol-ester-tetraco + H2O → cholesterol + H+ + lignocerate  (endoplasmic reticulum)
   Genes: LIPA or CEL

120. Acyl Coenzyme A:Cholesterol O-Acyltransferase (HMR_3658), EC 2.3.1.26
   (15Z)-tetracosenoyl-CoA + cholesterol → cholesterol-ester-15-tetra + CoA  (endoplasmic reticulum)
   Genes: SOAT1 or SOAT2

121. Steryl-Ester Acylhydrolase (HMR_3717), EC 3.1.1.13
   cholesterol-ester-15-tetra + H2O → cholesterol + H+ + nervonic acid  (endoplasmic reticulum)
   Genes: LIPA or CEL

122. Acyl Coenzyme A:Cholesterol O-Acyltransferase (HMR_3659), EC 2.3.1.26
   cholesterol + hexacosanoyl-CoA → cholesterol-ester-hexacosa + CoA  (endoplasmic reticulum)
   Genes: SOAT1 or SOAT2

123. Steryl-Ester Acylhydrolase (HMR_3718), EC 3.1.1.13
   cholesterol-ester-hexacosa + H2O → cerotic acid + cholesterol + H+  (endoplasmic reticulum)
   Genes: LIPA or CEL

124. Acyl Coenzyme A:Cholesterol O-Acyltransferase (HMR_3660), EC 2.3.1.26
   cholesterol + hexacosenoyl-CoA → cholesterol-ester-hexecose + CoA  (endoplasmic reticulum)
   Genes: SOAT1 or SOAT2

125. Steryl-Ester Acylhydrolase (HMR_3719), EC 3.1.1.13
   cholesterol-ester-hexecose + H2O → cholesterol + H+ + ximenic acid  (endoplasmic reticulum)
   Genes: LIPA or CEL

126. HMR_3661, EC 2.3.1.26
   cholesterol + linolenoyl-CoA → cholesterol-ester-linolen + CoA  (endoplasmic reticulum)
   Genes: SOAT1 or SOAT2
   Evidence: PMID 2760547, 7822296, 9242919

127. HMR_3720, EC 3.1.1.13
   cholesterol-ester-linolen + H2O → cholesterol + H+ + linolenate  (endoplasmic reticulum)
   Genes: LIPA or CEL
   Evidence: PMID 11230747, 8112342

128. Acyl Coenzyme A:Cholesterol O-Acyltransferase (HMR_3662), EC 2.3.1.26
   (6Z,9Z,12Z,15Z)-octadecatetraenoyl-CoA + cholesterol → cholesterol-ester-6,9,12,15-octa + CoA  (endoplasmic reticulum)
   Genes: SOAT1 or SOAT2

129. Steryl-Ester Acylhydrolase (HMR_3721), EC 3.1.1.13
   cholesterol-ester-6,9,12,15-octa + H2O → cholesterol + H+ + stearidonic acid  (endoplasmic reticulum)
   Genes: LIPA or CEL

130. Acyl Coenzyme A:Cholesterol O-Acyltransferase (HMR_3663), EC 2.3.1.26
   (8Z,11Z,14Z,17Z)-eicosatetraenoyl-CoA + cholesterol → cholesterol-ester-8,11,14,17-eico + CoA  (endoplasmic reticulum)
   Genes: SOAT1 or SOAT2

131. Steryl-Ester Acylhydrolase (HMR_3722), EC 3.1.1.13
   cholesterol-ester-8,11,14,17-eico + H2O → cholesterol + H+ + omega-3-arachidonic acid  (endoplasmic reticulum)
   Genes: LIPA or CEL

132. Acyl Coenzyme A:Cholesterol O-Acyltransferase (HMR_3664), EC 2.3.1.26
   (5Z,8Z,11Z,14Z,17Z)-eicosapentaenoyl-CoA + cholesterol → cholesterol-ester-5,8,11,14,17-eico + CoA  (endoplasmic reticulum)
   Genes: SOAT1 or SOAT2

133. Steryl-Ester Acylhydrolase (HMR_3723), EC 3.1.1.13
   cholesterol-ester-5,8,11,14,17-eico + H2O → cholesterol + EPA + H+  (endoplasmic reticulum)
   Genes: LIPA or CEL

134. Acyl Coenzyme A:Cholesterol O-Acyltransferase (HMR_3665), EC 2.3.1.26
   (7Z,10Z,13Z,16Z,19Z)-docosapentaenoyl-CoA + cholesterol → cholesterol-ester-7,10,13,16,19-docosa + CoA  (endoplasmic reticulum)
   Genes: SOAT1 or SOAT2

135. Steryl-Ester Acylhydrolase (HMR_3724), EC 3.1.1.13
   cholesterol-ester-7,10,13,16,19-docosa + H2O → cholesterol + DPA + H+  (endoplasmic reticulum)
   Genes: LIPA or CEL

136. Acyl Coenzyme A:Cholesterol O-Acyltransferase (HMR_3666), EC 2.3.1.26
   (9Z,12Z,15Z,18Z,21Z)-tetracosapentaenoyl-CoA + cholesterol → cholesterol-ester-9,12,15,18,21-tetra + CoA  (endoplasmic reticulum)
   Genes: SOAT1 or SOAT2

137. Steryl-Ester Acylhydrolase (HMR_3725), EC 3.1.1.13
   cholesterol-ester-9,12,15,18,21-tetra + H2O → (9Z,12Z,15Z,18Z,21Z)-TPA + cholesterol + H+  (endoplasmic reticulum)
   Genes: LIPA or CEL

138. Acyl Coenzyme A:Cholesterol O-Acyltransferase (HMR_3667), EC 2.3.1.26
   (6Z,9Z,12Z,15Z,18Z,21Z)-tetracosahexaenoyl-CoA + cholesterol → cholesterol-ester-6,9,12,15,18,21-tetra + CoA  (endoplasmic reticulum)
   Genes: SOAT1 or SOAT2

139. Steryl-Ester Acylhydrolase (HMR_3726), EC 3.1.1.13
   cholesterol-ester-6,9,12,15,18,21-tetra + H2O → (6Z,9Z,12Z,15Z,18Z,21Z)-THA + cholesterol + H+  (endoplasmic reticulum)
   Genes: LIPA or CEL

140. Acyl Coenzyme A:Cholesterol O-Acyltransferase (HMR_3668), EC 2.3.1.26
   (4Z,7Z,10Z,13Z,16Z,19Z)-docosahexaenoyl-CoA + cholesterol → cholesterol-ester-4,7,10,13,16,19-doco + CoA  (endoplasmic reticulum)
   Genes: SOAT1 or SOAT2

141. Steryl-Ester Acylhydrolase (HMR_3727), EC 3.1.1.13
   cholesterol-ester-4,7,10,13,16,19-doco + H2O → cholesterol + DHA + H+  (endoplasmic reticulum)
   Genes: LIPA or CEL

142. Acyl Coenzyme A:Cholesterol O-Acyltransferase (HMR_3669), EC 2.3.1.26
   (11Z,14Z,17Z)-eicosatrienoyl-CoA + cholesterol → cholesterol-ester-11,14,17-eico + CoA  (endoplasmic reticulum)
   Genes: SOAT1 or SOAT2

143. Steryl-Ester Acylhydrolase (HMR_3728), EC 3.1.1.13
   cholesterol-ester-11,14,17-eico + H2O → (11Z,14Z,17Z)-eicosatrienoic acid + cholesterol + H+  (endoplasmic reticulum)
   Genes: LIPA or CEL

144. Acyl Coenzyme A:Cholesterol O-Acyltransferase (HMR_3670), EC 2.3.1.26
   13,16,19-docosatrienoyl-CoA + cholesterol → cholesterol-ester-13,16,19-doco + CoA  (endoplasmic reticulum)
   Genes: SOAT1 or SOAT2

145. Steryl-Ester Acylhydrolase (HMR_3729), EC 3.1.1.13
   cholesterol-ester-13,16,19-doco + H2O → 13,16,19-docosatrienoic acid + cholesterol + H+  (endoplasmic reticulum)
   Genes: LIPA or CEL

146. HMR_3671, EC 2.3.1.26
   10,13,16,19-docosatetraenoyl-CoA + cholesterol → cholesterol-ester-10,13,16,19-docosa + CoA  (endoplasmic reticulum)
   Genes: SOAT1 or SOAT2

147. HMR_3672, EC 2.3.1.26
   12,15,18,21-tetracosatetraenoyl-CoA + cholesterol → cholesterol-ester-12,15,18,21-tetracosa + CoA  (endoplasmic reticulum)
   Genes: SOAT1 or SOAT2

148. HMR_3731, EC 3.1.1.13
   cholesterol-ester-12,15,18,21-tetracosa + H2O → 12,15,18,21-tetracosatetraenoic acid + cholesterol + H+  (endoplasmic reticulum)
   Genes: LIPA or CEL

149. HMR_3673, EC 2.3.1.26
   cholesterol + linoleoyl-CoA → cholesterol-ester-lin + CoA  (endoplasmic reticulum)
   Genes: SOAT1 or SOAT2
   Evidence: PMID 2760547, 7822296, 9242919

150. HMR_3732, EC 3.1.1.13
   cholesterol-ester-lin + H2O → cholesterol + H+ + linoleate  (endoplasmic reticulum)
   Genes: LIPA or CEL
   Evidence: PMID 11230747, 8112342

151. HMR_3674, EC 2.3.1.26
   cholesterol + gamma-linolenoyl-CoA → cholesterol-ester-gamma-lin + CoA  (endoplasmic reticulum)
   Genes: SOAT1 or SOAT2
   Evidence: PMID 2760547, 7822296, 9242919

152. HMR_3733, EC 3.1.1.13
   cholesterol-ester-gamma-lin + H2O → cholesterol + gamma-linolenate + H+  (endoplasmic reticulum)
   Genes: LIPA or CEL
   Evidence: PMID 11230747, 8112342

153. Acyl Coenzyme A:Cholesterol O-Acyltransferase (HMR_3675), EC 2.3.1.26
   cholesterol + dihomo-gamma-linolenoyl-CoA → cholesterol-ester-dihomo-gamma + CoA  (endoplasmic reticulum)
   Genes: SOAT1 or SOAT2

154. Steryl-Ester Acylhydrolase (HMR_3734), EC 3.1.1.13
   cholesterol-ester-dihomo-gamma + H2O → cholesterol + dihomo-gamma-linolenate + H+  (endoplasmic reticulum)
   Genes: LIPA or CEL

155. HMR_3676, EC 2.3.1.26
   arachidonyl-CoA + cholesterol → cholesterol-ester-arach + CoA  (endoplasmic reticulum)
   Genes: SOAT1 or SOAT2
   Evidence: PMID 2760547, 7822296, 9242919

156. HMR_3735, EC 3.1.1.13
   cholesterol-ester-arach + H2O → arachidonate + cholesterol + H+  (endoplasmic reticulum)
   Genes: LIPA or CEL
   Evidence: PMID 11230747, 8112342

157. Acyl Coenzyme A:Cholesterol O-Acyltransferase (HMR_3677), EC 2.3.1.26
   (7Z,10Z,13Z,16Z)-docosatetraenoyl-CoA + cholesterol → cholesterol-ester-7,10,13,16-docosa + CoA  (endoplasmic reticulum)
   Genes: SOAT1 or SOAT2

158. Steryl-Ester Acylhydrolase (HMR_3736), EC 3.1.1.13
   cholesterol-ester-7,10,13,16-docosa + H2O → adrenic acid + cholesterol + H+  (endoplasmic reticulum)
   Genes: LIPA or CEL

159. Acyl Coenzyme A:Cholesterol O-Acyltransferase (HMR_3678), EC 2.3.1.26
   (9Z,12Z,15Z,18Z)-tetracosatetraenoyl-CoA + cholesterol → cholesterol-ester-9,12,15,18-tetraco + CoA  (endoplasmic reticulum)
   Genes: SOAT1 or SOAT2

160. Steryl-Ester Acylhydrolase (HMR_3737), EC 3.1.1.13
   cholesterol-ester-9,12,15,18-tetraco + H2O → (9Z,12Z,15Z,18Z)-TTA + cholesterol + H+  (endoplasmic reticulum)
   Genes: LIPA or CEL

161. Acyl Coenzyme A:Cholesterol O-Acyltransferase (HMR_3679), EC 2.3.1.26
   (6Z,9Z,12Z,15Z,18Z)-tetracosapentaenoyl-CoA + cholesterol → cholesterol-ester-6,9,12,15,18-tetraco + CoA  (endoplasmic reticulum)
   Genes: SOAT1 or SOAT2

162. Steryl-Ester Acylhydrolase (HMR_3738), EC 3.1.1.13
   cholesterol-ester-6,9,12,15,18-tetraco + H2O → (6Z,9Z,12Z,15Z,18Z)-TPA + cholesterol + H+  (endoplasmic reticulum)
   Genes: LIPA or CEL

163. Acyl Coenzyme A:Cholesterol O-Acyltransferase (HMR_3680), EC 2.3.1.26
   (4Z,7Z,10Z,13Z,16Z)-docosapentaenoyl-CoA + cholesterol → cholesterol-ester-4,7,10,13,16-docosa + CoA  (endoplasmic reticulum)
   Genes: SOAT1 or SOAT2

164. Steryl-Ester Acylhydrolase (HMR_3739), EC 3.1.1.13
   cholesterol-ester-4,7,10,13,16-docosa + H2O → (4Z,7Z,10Z,13Z,16Z)-DPA + cholesterol + H+  (endoplasmic reticulum)
   Genes: LIPA or CEL

165. Acyl Coenzyme A:Cholesterol O-Acyltransferase (HMR_3681), EC 2.3.1.26
   (11Z,14Z)-eicosadienoyl-CoA + cholesterol → cholesterol-ester-11,14-eicosa + CoA  (endoplasmic reticulum)
   Genes: SOAT1 or SOAT2

166. Steryl-Ester Acylhydrolase (HMR_3740), EC 3.1.1.13
   cholesterol-ester-11,14-eicosa + H2O → (11Z,14Z)-eicosadienoic acid + cholesterol + H+  (endoplasmic reticulum)
   Genes: LIPA or CEL

167. Acyl Coenzyme A:Cholesterol O-Acyltransferase (HMR_3682), EC 2.3.1.26
   (13Z,16Z)-docosadienoyl-CoA + cholesterol → cholesterol-ester-13,16-docosa + CoA  (endoplasmic reticulum)
   Genes: SOAT1 or SOAT2

168. Steryl-Ester Acylhydrolase (HMR_3741), EC 3.1.1.13
   cholesterol-ester-13,16-docosa + H2O → (13Z,16Z)-docosadienoic acid + cholesterol + H+  (endoplasmic reticulum)
   Genes: LIPA or CEL

169. HMR_3683, EC 2.3.1.26
   10,13,16-docosatrienoyl-CoA + cholesterol → cholesterol-ester-10,13,16-docosa + CoA  (endoplasmic reticulum)
   Genes: SOAT1 or SOAT2

170. HMR_3742, EC 3.1.1.13
   cholesterol-ester-10,13,16-docosa + H2O → 10,13,16-docosatriynoic acid + cholesterol + H+  (endoplasmic reticulum)
   Genes: LIPA or CEL

171. HMR_3539, EC 3.1.1.13
   cholesterol-ester-tridec + H2O → cholesterol + H+ + tridecylic acid  (lysosome)
   Genes: LIPA or CEL

172. HMR_3544, EC 3.1.1.13
   cholesterol-ester-penta + H2O → cholesterol + H+ + pentadecylic acid  (lysosome)
   Genes: LIPA or CEL

173. HMR_3545, EC 3.1.1.13
   cholesterol-ester-palm + H2O → cholesterol + H+ + palmitate  (lysosome)
   Genes: LIPA or CEL
   Evidence: PMID 11230747, 8112342

174. HMR_3547, EC 3.1.1.13
   cholesterol-ester-palmn + H2O → cholesterol + H+ + palmitolate  (lysosome)
   Genes: LIPA or CEL

175. HMR_3551, EC 3.1.1.13
   cholesterol-ester-stea + H2O → cholesterol + H+ + stearate  (lysosome)
   Genes: LIPA or CEL
   Evidence: PMID 11230747, 8112342

176. HMR_3552, EC 3.1.1.13
   cholesterol-ester-ol + H2O → cholesterol + H+ + oleate  (lysosome)
   Genes: LIPA or CEL
   Evidence: PMID 11230747, 8112342

177. HMR_3558, EC 3.1.1.13
   cholesterol-ester-nanode + H2O → cholesterol + H+ + nonadecylic acid  (lysosome)
   Genes: LIPA or CEL

178. HMR_3569, EC 3.1.1.13
   cholesterol-ester-trico + H2O → cholesterol + H+ + tricosanoic acid  (lysosome)
   Genes: LIPA or CEL

179. HMR_3570, EC 3.1.1.13
   cholesterol-ester-tetraco + H2O → cholesterol + H+ + lignocerate  (lysosome)
   Genes: LIPA or CEL

Genes: LIPA, CEL, SOAT1, SOAT2